One subsystem of Prevotella copri CB7 DSM 18205 (maitevs/proyecto_redes), a genome-scale metabolic model of Segatella copri DSM 18205: 81 reactions and 16 genes.
The model file names no subsystems; reactions are grouped by the subsystem or pathway that their identifiers have in BiGG, VMH, KEGG or MetaCyc, so a group may be only a fragment of its pathway.

- ATP-energy + CoA + Hexadecanoate (n-C16:0) → AMP + Palmityl-CoA + Diphosphate in the cytosol. C160 Fatty Acid Activation, encoded by (537011.5.peg.1074 and 537011.5.peg.1075) or (537011.5.peg.2263 and 537011.5.peg.3865) or (537011.5.peg.3337 and 537011.5.peg.3338).
- ATP-energy + CoA + Octadecanoate (n-C18:0) → AMP + Diphosphate + Stearoyl-CoA (n-C18:0CoA) in the cytosol. C180 Fatty Acid Activation, encoded by (537011.5.peg.1074 and 537011.5.peg.1075) or (537011.5.peg.2263 and 537011.5.peg.3865) or (537011.5.peg.3337 and 537011.5.peg.3338).
- ATP-energy + CoA + Octadecenoate (N-C18:1) → AMP + Octadecenoyl-CoA (n-C18:1CoA) + Diphosphate in the cytosol. C181 Fatty Acid Activation, encoded by (537011.5.peg.1074 and 537011.5.peg.1075) or (537011.5.peg.2263 and 537011.5.peg.3865) or (537011.5.peg.3337 and 537011.5.peg.3338).
- 2-methylpropionyl-ACP,isobutyryl-ACP + H+ + Malonyl-[acyl-carrier protein] → 4-methyl-3-oxo-pentanoyl-ACP + Acyl carrier protein + CO2 in the cytosol. 2-methylpropionyl-ACPmalonyl-[acyl-carrier-protein] C-acyltransferase (decarboxylating), encoded by (537011.5.peg.4401 and 537011.5.peg.4497) or (537011.5.peg.4401 and 537011.5.peg.717) or (537011.5.peg.4497 and 537011.5.peg.745) or (537011.5.peg.717 and 537011.5.peg.745).
- 4-methyl-3-oxo-pentanoyl-ACP + H+ + NADPH ⇌ 4-methyl-3-hydroxy-pentanoyl-ACP + NADP+ in the cytosol. 4-methyl-3-oxo-pentanoyl-ACPNADP+ oxidoreductase, encoded by 537011.5.peg.4114 or 537011.5.peg.564.
- 4-methyl-3-hydroxy-pentanoyl-ACP → 4-methyl-trans-pent-2-enoyl-ACP + H2O in the cytosol. 4-methyl-3-hydroxy-pentanoyl-ACP hydro-lyase, encoded by 537011.5.peg.3553 or 537011.5.peg.54.
- 4-methyl-trans-pent-2-enoyl-ACP + H+ + NADH → 4-methyl-pentanoyl-ACP + NAD+ in the cytosol. 4-methyl-trans-pent-2-enoyl-ACPNAD+ oxidoreductase (A-specific), encoded by 537011.5.peg.1923 or 537011.5.peg.4262.
- 4-methyl-pentanoyl-ACP + H+ + Malonyl-[acyl-carrier protein] → 6-methyl-3-oxo-heptanoyl-ACP + Acyl carrier protein + CO2 in the cytosol. 4-methyl-pentanoyl-ACPmalonyl-[acyl-carrier-protein] C-acyltransferase (decarboxylating), encoded by (537011.5.peg.4401 and 537011.5.peg.4497) or (537011.5.peg.4401 and 537011.5.peg.717) or (537011.5.peg.4497 and 537011.5.peg.745) or (537011.5.peg.717 and 537011.5.peg.745).
- 6-methyl-3-oxo-heptanoyl-ACP + H+ + NADPH ⇌ 6-methyl-3-hydroxy-heptanoyl-ACP + NADP+ in the cytosol. 6-methyl-3-oxo-heptanoyl-ACPNADP+ oxidoreductase, encoded by 537011.5.peg.4114 or 537011.5.peg.564.
- 6-methyl-3-hydroxy-heptanoyl-ACP → 6-methyl-trans-hept-2-enoyl-ACP + H2O in the cytosol. 6-methyl-3-hydroxy-heptanoyl-ACP hydro-lyase, encoded by 537011.5.peg.3553 or 537011.5.peg.54.
- 6-methyl-trans-hept-2-enoyl-ACP + H+ + NADH → 6-methyl-heptanoyl-ACP + NAD+ in the cytosol. 6-methyl-trans-hept-2-enoyl-ACPNAD+ oxidoreductase (A-specific), encoded by 537011.5.peg.1923 or 537011.5.peg.4262.
- 6-methyl-heptanoyl-ACP + H+ + Malonyl-[acyl-carrier protein] → 8-methyl-3-oxo-nonanoyl-ACP + Acyl carrier protein + CO2 in the cytosol. 6-methyl-heptanoyl-ACPmalonyl-[acyl-carrier-protein] C-acyltransferase (decarboxylating), encoded by (537011.5.peg.4401 and 537011.5.peg.4497) or (537011.5.peg.4401 and 537011.5.peg.717) or (537011.5.peg.4497 and 537011.5.peg.745) or (537011.5.peg.717 and 537011.5.peg.745).
- 8-methyl-3-oxo-nonanoyl-ACP + H+ + NADPH ⇌ 8-methyl-3-hydroxy-nonanoyl-ACP + NADP+ in the cytosol. 8-methyl-3-oxo-nonanoyl-ACPNADP+ oxidoreductase, encoded by 537011.5.peg.4114 or 537011.5.peg.564.
- 8-methyl-3-hydroxy-nonanoyl-ACP → 8-methyl-trans-non-2-enoyl-ACP + H2O in the cytosol. 8-methyl-3-hydroxy-nonanoyl-ACP hydro-lyase, encoded by 537011.5.peg.3553 or 537011.5.peg.54.
- 8-methyl-trans-non-2-enoyl-ACP + H+ + NADH → 8-methyl-nonanoyl-ACP + NAD+ in the cytosol. 8-methyl-trans-non-2-enoyl-ACPNAD+ oxidoreductase (A-specific), encoded by 537011.5.peg.1923 or 537011.5.peg.4262.
- 8-methyl-nonanoyl-ACP + H+ + Malonyl-[acyl-carrier protein] → 10-methyl-3-oxo-undecanoyl-ACP + Acyl carrier protein + CO2 in the cytosol. 8-methyl-nonanoyl-ACPmalonyl-[acyl-carrier-protein] C-acyltransferase (decarboxylating), encoded by (537011.5.peg.4401 and 537011.5.peg.4497) or (537011.5.peg.4401 and 537011.5.peg.717) or (537011.5.peg.4497 and 537011.5.peg.745) or (537011.5.peg.717 and 537011.5.peg.745).
- 10-methyl-3-oxo-undecanoyl-ACP + H+ + NADPH ⇌ 10-methyl-3-hydroxy-undecanoyl-ACP + NADP+ in the cytosol. 10-methyl-3-oxo-undecanoyl-ACPNADP+ oxidoreductase, encoded by 537011.5.peg.4114 or 537011.5.peg.564.
- 10-methyl-3-hydroxy-undecanoyl-ACP → 10-methyl-trans-undec-2-enoyl-ACP + H2O in the cytosol. 10-methyl-3-hydroxy-undecanoyl-ACP hydro-lyase, encoded by 537011.5.peg.3553 or 537011.5.peg.54.
- 10-methyl-trans-undec-2-enoyl-ACP + H+ + NADH → 10-methyl-undecanoyl-ACP + NAD+ in the cytosol. 10-methyl-trans-undec-2-enoyl-ACPNAD+ oxidoreductase (A-specific), encoded by 537011.5.peg.1923 or 537011.5.peg.4262.
- 10-methyl-undecanoyl-ACP + H+ + Malonyl-[acyl-carrier protein] → 12-methyl-3-oxo-tridecanoyl-ACP + Acyl carrier protein + CO2 in the cytosol. 10-methyl-undecanoyl-ACPmalonyl-[acyl-carrier-protein] C-acyltransferase (decarboxylating), encoded by (537011.5.peg.4401 and 537011.5.peg.4497) or (537011.5.peg.4401 and 537011.5.peg.717) or (537011.5.peg.4497 and 537011.5.peg.745) or (537011.5.peg.717 and 537011.5.peg.745).
- 12-methyl-3-oxo-tridecanoyl-ACP + H+ + NADPH ⇌ 12-methyl-3-hydroxy-tridecanoyl-ACP + NADP+ in the cytosol. 12-methyl-3-oxo-tridecanoyl-ACPNADP+ oxidoreductase, encoded by 537011.5.peg.4114 or 537011.5.peg.564.
- 12-methyl-3-hydroxy-tridecanoyl-ACP → 12-methyl-trans-tridec-2-enoyl-ACP + H2O in the cytosol. 12-methyl-3-hydroxy-tridecanoyl-ACP hydro-lyase, encoded by 537011.5.peg.3553 or 537011.5.peg.54.
- 12-methyl-trans-tridec-2-enoyl-ACP + H+ + NADH → 12-methyl-tridecanoyl-ACP + NAD+ in the cytosol. 12-methyl-trans-tridec-2-enoyl-ACPNAD+ oxidoreductase (A-specific), encoded by 537011.5.peg.1923 or 537011.5.peg.4262.
- 12-methyl-tridecanoyl-ACP + H+ + Malonyl-[acyl-carrier protein] → 14-methyl-3-oxo-pentadecanoyl-ACP + Acyl carrier protein + CO2 in the cytosol. 12-methyl-tridecanoyl-ACPmalonyl-[acyl-carrier-protein] C-acyltransferase (decarboxylating), encoded by (537011.5.peg.4401 and 537011.5.peg.4497) or (537011.5.peg.4401 and 537011.5.peg.717) or (537011.5.peg.4497 and 537011.5.peg.745) or (537011.5.peg.717 and 537011.5.peg.745).
- 14-methyl-3-oxo-pentadecanoyl-ACP + H+ + NADPH ⇌ 14-methyl-3-hydroxy-pentadecanoyl-ACP + NADP+ in the cytosol. 14-methyl-3-oxo-pentadecanoyl-ACPNADP+ oxidoreductase, encoded by 537011.5.peg.4114 or 537011.5.peg.564.
- 14-methyl-3-hydroxy-pentadecanoyl-ACP → 14-methyl-trans-pentadec-2-enoyl-ACP + H2O in the cytosol. 14-methyl-3-hydroxy-pentadecanoyl-ACP hydro-lyase, encoded by 537011.5.peg.3553 or 537011.5.peg.54.
- 14-methyl-trans-pentadec-2-enoyl-ACP + H+ + NADH → 14-methyl-pentadecanoyl-ACP + NAD+ in the cytosol. 14-methyl-trans-pentadec-2-enoyl-ACPNAD+ oxidoreductase (A-specific), encoded by 537011.5.peg.1923 or 537011.5.peg.4262.
- 3-methylbutanoyl-ACP,isovaleryl-ACP + H+ + Malonyl-[acyl-carrier protein] → 5-methyl-3-oxo-hexanoyl-ACP + Acyl carrier protein + CO2 in the cytosol. 3-methylbutanoyl-ACPmalonyl-[acyl-carrier-protein] C-acyltransferase (decarboxylating), encoded by (537011.5.peg.4401 and 537011.5.peg.4497) or (537011.5.peg.4401 and 537011.5.peg.717) or (537011.5.peg.4497 and 537011.5.peg.745) or (537011.5.peg.717 and 537011.5.peg.745).
- 5-methyl-3-oxo-hexanoyl-ACP + H+ + NADPH ⇌ 5-methyl-3-hydroxy-hexanoyl-ACP + NADP+ in the cytosol. 5-methyl-3-oxo-hexanoyl-ACPNADP+ oxidoreductase, encoded by 537011.5.peg.4114 or 537011.5.peg.564.
- 5-methyl-3-hydroxy-hexanoyl-ACP → 5-methyl-trans-hex-2-enoyl-ACP + H2O in the cytosol. 5-methyl-3-hydroxy-hexanoyl-ACP hydro-lyase, encoded by 537011.5.peg.3553 or 537011.5.peg.54.
- 5-methyl-trans-hex-2-enoyl-ACP + H+ + NADH → 5-methyl-hexanoyl-ACP + NAD+ in the cytosol. 5-methyl-trans-hex-2-enoyl-ACPNAD+ oxidoreductase (A-specific), encoded by 537011.5.peg.1923 or 537011.5.peg.4262.
- 5-methyl-hexanoyl-ACP + H+ + Malonyl-[acyl-carrier protein] → 7-methyl-3-oxo-octanoyl-ACP + Acyl carrier protein + CO2 in the cytosol. 5-methyl-hexanoyl-ACPmalonyl-[acyl-carrier-protein] C-acyltransferase (decarboxylating), encoded by (537011.5.peg.4401 and 537011.5.peg.4497) or (537011.5.peg.4401 and 537011.5.peg.717) or (537011.5.peg.4497 and 537011.5.peg.745) or (537011.5.peg.717 and 537011.5.peg.745).
- 7-methyl-3-oxo-octanoyl-ACP + H+ + NADPH ⇌ 7-methyl-3-hydroxy-octanoyl-ACP + NADP+ in the cytosol. 7-methyl-3-oxo-octanoyl-ACPNADP+ oxidoreductase, encoded by 537011.5.peg.4114 or 537011.5.peg.564.
- 7-methyl-3-hydroxy-octanoyl-ACP → 7-methyl-trans-oct-2-enoyl-ACP + H2O in the cytosol. 7-methyl-3-hydroxy-octanoyl-ACP hydro-lyase, encoded by 537011.5.peg.3553 or 537011.5.peg.54.
- 7-methyl-trans-oct-2-enoyl-ACP + H+ + NADH → 7-methyl-octanoyl-ACP + NAD+ in the cytosol. 7-methyl-trans-oct-2-enoyl-ACPNAD+ oxidoreductase (A-specific), encoded by 537011.5.peg.1923 or 537011.5.peg.4262.
- 7-methyl-octanoyl-ACP + H+ + Malonyl-[acyl-carrier protein] → 9-methyl-3-oxo-decanoyl-ACP + Acyl carrier protein + CO2 in the cytosol. 7-methyl-octanoyl-ACPmalonyl-[acyl-carrier-protein] C-acyltransferase (decarboxylating), encoded by (537011.5.peg.4401 and 537011.5.peg.4497) or (537011.5.peg.4401 and 537011.5.peg.717) or (537011.5.peg.4497 and 537011.5.peg.745) or (537011.5.peg.717 and 537011.5.peg.745).
- 9-methyl-3-oxo-decanoyl-ACP + H+ + NADPH ⇌ 9-methyl-3-hydroxy-decanoyl-ACP + NADP+ in the cytosol. 9-methyl-3-oxo-decanoyl-ACPNADP+ oxidoreductase, encoded by 537011.5.peg.4114 or 537011.5.peg.564.
- 9-methyl-3-hydroxy-decanoyl-ACP → 9-methyl-trans-dec-2-enoyl-ACP + H2O in the cytosol. 9-methyl-3-hydroxy-decanoyl-ACP hydro-lyase, encoded by 537011.5.peg.3553 or 537011.5.peg.54.
- 9-methyl-trans-dec-2-enoyl-ACP + H+ + NADH → 9-methyl-decanoyl-ACP + NAD+ in the cytosol. 9-methyl-trans-dec-2-enoyl-ACPNAD+ oxidoreductase (A-specific), encoded by 537011.5.peg.1923 or 537011.5.peg.4262.
- 9-methyl-decanoyl-ACP + H+ + Malonyl-[acyl-carrier protein] → 11-methyl-3-oxo-dodecanoyl-ACP + Acyl carrier protein + CO2 in the cytosol. 9-methyl-decanoyl-ACPmalonyl-[acyl-carrier-protein] C-acyltransferase (decarboxylating), encoded by (537011.5.peg.4401 and 537011.5.peg.4497) or (537011.5.peg.4401 and 537011.5.peg.717) or (537011.5.peg.4497 and 537011.5.peg.745) or (537011.5.peg.717 and 537011.5.peg.745).
- 11-methyl-3-oxo-dodecanoyl-ACP + H+ + NADPH ⇌ 11-methyl-3-hydroxy-dodecanoyl-ACP + NADP+ in the cytosol. 11-methyl-3-oxo-dodecanoyl-ACPNADP+ oxidoreductase, encoded by 537011.5.peg.4114 or 537011.5.peg.564.
- 11-methyl-3-hydroxy-dodecanoyl-ACP → 11-methyl-trans-dodec-2-enoyl-ACP + H2O in the cytosol. 11-methyl-3-hydroxy-dodecanoyl-ACP hydro-lyase, encoded by 537011.5.peg.3553 or 537011.5.peg.54.
- 11-methyl-trans-dodec-2-enoyl-ACP + H+ + NADH → 11-methyl-dodecanoyl-ACP + NAD+ in the cytosol. 11-methyl-trans-dodec-2-enoyl-ACPNAD+ oxidoreductase (A-specific), encoded by 537011.5.peg.1923 or 537011.5.peg.4262.
- 11-methyl-dodecanoyl-ACP + H+ + Malonyl-[acyl-carrier protein] → 13-methyl-3-oxo-tetra-decanoyl-ACP + Acyl carrier protein + CO2 in the cytosol. 11-methyl-dodecanoyl-ACPmalonyl-[acyl-carrier-protein] C-acyltransferase (decarboxylating), encoded by (537011.5.peg.4401 and 537011.5.peg.4497) or (537011.5.peg.4401 and 537011.5.peg.717) or (537011.5.peg.4497 and 537011.5.peg.745) or (537011.5.peg.717 and 537011.5.peg.745).
- 13-methyl-3-oxo-tetra-decanoyl-ACP + H+ + NADPH ⇌ 13-methyl-3-hydroxy-tetra-decanoyl-ACP + NADP+ in the cytosol. 13-methyl-3-oxo-tetra-decanoyl-ACPNADP+ oxidoreductase, encoded by 537011.5.peg.4114 or 537011.5.peg.564.
- 13-methyl-3-hydroxy-tetra-decanoyl-ACP → 13-methyl-trans-tetra-dec-2-enoyl-ACP + H2O in the cytosol. 13-methyl-3-hydroxy-tetra-decanoyl-ACP hydro-lyase, encoded by 537011.5.peg.3553 or 537011.5.peg.54.
- 13-methyl-trans-tetra-dec-2-enoyl-ACP + H+ + NADH → 13-methyl-tetra-decanoyl-ACP + NAD+ in the cytosol. 13-methyl-trans-tetra-dec-2-enoyl-ACPNAD+ oxidoreductase (A-specific), encoded by 537011.5.peg.1923 or 537011.5.peg.4262.
- 13-methyl-tetra-decanoyl-ACP + H+ + Malonyl-[acyl-carrier protein] → 15-methyl-3-oxo-hexa-decanoyl-ACP + Acyl carrier protein + CO2 in the cytosol. 13-methyl-tetra-decanoyl-ACPmalonyl-[acyl-carrier-protein] C-acyltransferase (decarboxylating), encoded by (537011.5.peg.4401 and 537011.5.peg.4497) or (537011.5.peg.4401 and 537011.5.peg.717) or (537011.5.peg.4497 and 537011.5.peg.745) or (537011.5.peg.717 and 537011.5.peg.745).
- 15-methyl-3-oxo-hexa-decanoyl-ACP + H+ + NADPH ⇌ 15-methyl-3-hydroxy-hexa-decanoyl-ACP + NADP+ in the cytosol. 15-methyl-3-oxo-hexa-decanoyl-ACPNADP+ oxidoreductase, encoded by 537011.5.peg.4114 or 537011.5.peg.564.
- 15-methyl-3-hydroxy-hexa-decanoyl-ACP → 15-methyl-trans-hexa-dec-2-enoyl-ACP + H2O in the cytosol. 15-methyl-3-hydroxy-hexa-decanoyl-ACP hydro-lyase, encoded by 537011.5.peg.3553 or 537011.5.peg.54.
- 15-methyl-trans-hexa-dec-2-enoyl-ACP + H+ + NADH → 15-methyl-hexa-decanoyl-ACP + NAD+ in the cytosol. 15-methyl-trans-hexa-dec-2-enoyl-ACPNAD+ oxidoreductase (A-specific), encoded by 537011.5.peg.1923 or 537011.5.peg.4262.
- 2-methylbutanoyl-ACP,2-methylbutyryl-ACP + H+ + Malonyl-[acyl-carrier protein] → 4-methyl-3-oxo-hexanoyl-ACP + Acyl carrier protein + CO2 in the cytosol. 4-methyl-3-oxo-hexanoyl-ACPmalonyl-[acyl-carrier-protein] C-acyltransferase (decarboxylating), encoded by (537011.5.peg.4401 and 537011.5.peg.4497) or (537011.5.peg.4401 and 537011.5.peg.717) or (537011.5.peg.4497 and 537011.5.peg.745) or (537011.5.peg.717 and 537011.5.peg.745).
- 4-methyl-3-oxo-hexanoyl-ACP + H+ + NADPH ⇌ 4-methyl-3-hydroxy-hexanoyl-ACP + NADP+ in the cytosol. 4-methyl-3-oxo-hexanoyl-ACPNADP+ oxidoreductase, encoded by 537011.5.peg.4114 or 537011.5.peg.564.
- 4-methyl-3-hydroxy-hexanoyl-ACP → 4-methyl-trans-hex-2-enoyl-ACP + H2O in the cytosol. 4-methyl-3-hydroxy-hexanoyl-ACP hydro-lyase, encoded by 537011.5.peg.3553 or 537011.5.peg.54.
- 4-methyl-trans-hex-2-enoyl-ACP + H+ + NADH → 4-methyl-hexanoyl-ACP + NAD+ in the cytosol. 4-methyl-trans-hex-2-enoyl-ACPNAD+ oxidoreductase (A-specific), encoded by 537011.5.peg.1923 or 537011.5.peg.4262.
- 4-methyl-hexanoyl-ACP + H+ + Malonyl-[acyl-carrier protein] → 6-methyl-3-oxo-octanoyl-ACP + Acyl carrier protein + CO2 in the cytosol. 4-methyl-hexanoyl-ACPmalonyl-[acyl-carrier-protein] C-acyltransferase (decarboxylating), encoded by (537011.5.peg.4401 and 537011.5.peg.4497) or (537011.5.peg.4401 and 537011.5.peg.717) or (537011.5.peg.4497 and 537011.5.peg.745) or (537011.5.peg.717 and 537011.5.peg.745).
- 6-methyl-3-oxo-octanoyl-ACP + H+ + NADPH ⇌ 6-methyl-3-hydroxy-octanoyl-ACP + NADP+ in the cytosol. 6-methyl-3-oxo-octanoyl-ACPNADP+ oxidoreductase, encoded by 537011.5.peg.4114 or 537011.5.peg.564.
- 6-methyl-3-hydroxy-octanoyl-ACP → 6-methyl-trans-oct-2-enoyl-ACP + H2O in the cytosol. 6-methyl-3-hydroxy-octanoyl-ACP hydro-lyase, encoded by 537011.5.peg.3553 or 537011.5.peg.54.
- 6-methyl-trans-oct-2-enoyl-ACP + H+ + NADH → 6-methyl-octanoyl-ACP + NAD+ in the cytosol. 6-methyl-trans-oct-2-enoyl-ACPNAD+ oxidoreductase (A-specific), encoded by 537011.5.peg.1923 or 537011.5.peg.4262.
- 6-methyl-octanoyl-ACP + H+ + Malonyl-[acyl-carrier protein] → 8-methyl-3-oxo-decanoyl-ACP + Acyl carrier protein + CO2 in the cytosol. 6-methyl-octanoyl-ACPmalonyl-[acyl-carrier-protein] C-acyltransferase (decarboxylating), encoded by (537011.5.peg.4401 and 537011.5.peg.4497) or (537011.5.peg.4401 and 537011.5.peg.717) or (537011.5.peg.4497 and 537011.5.peg.745) or (537011.5.peg.717 and 537011.5.peg.745).
- 8-methyl-3-oxo-decanoyl-ACP + H+ + NADPH ⇌ 8-methyl-3-hydroxy-decanoyl-ACP + NADP+ in the cytosol. 8-methyl-3-oxo-decanoyl-ACPNADP+ oxidoreductase, encoded by 537011.5.peg.4114 or 537011.5.peg.564.
- 8-methyl-3-hydroxy-decanoyl-ACP → 8-methyl-trans-dec-2-enoyl-ACP + H2O in the cytosol. 8-methyl-3-hydroxy-decanoyl-ACP hydro-lyase, encoded by 537011.5.peg.3553 or 537011.5.peg.54.
- 8-methyl-trans-dec-2-enoyl-ACP + H+ + NADH → 8-methyl-decanoyl-ACP + NAD+ in the cytosol. 8-methyl-trans-dec-2-enoyl-ACPNAD+ oxidoreductase (A-specific), encoded by 537011.5.peg.1923 or 537011.5.peg.4262.
- 8-methyl-decanoyl-ACP + H+ + Malonyl-[acyl-carrier protein] → 10-methyl-3-oxo-dodecanoyl-ACP + Acyl carrier protein + CO2 in the cytosol. 8-methyl-decanoyl-ACPmalonyl-[acyl-carrier-protein] C-acyltransferase (decarboxylating), encoded by (537011.5.peg.4401 and 537011.5.peg.4497) or (537011.5.peg.4401 and 537011.5.peg.717) or (537011.5.peg.4497 and 537011.5.peg.745) or (537011.5.peg.717 and 537011.5.peg.745).
- 10-methyl-3-oxo-dodecanoyl-ACP + H+ + NADPH ⇌ 10-methyl-3-hydroxy-dodecanoyl-ACP + NADP+ in the cytosol. 10-methyl-3-oxo-dodecanoyl-ACPNADP+ oxidoreductase, encoded by 537011.5.peg.4114 or 537011.5.peg.564.
- 10-methyl-3-hydroxy-dodecanoyl-ACP → 10-methyl-trans-dodec-2-enoyl-ACP + H2O in the cytosol. 10-methyl-3-hydroxy-dodecanoyl-ACP hydro-lyase, encoded by 537011.5.peg.3553 or 537011.5.peg.54.
- 10-methyl-trans-dodec-2-enoyl-ACP + H+ + NADH → 10-methyl-dodecanoyl-ACP + NAD+ in the cytosol. 10-methyl-trans-dodec-2-enoyl-ACPNAD+ oxidoreductase (A-specific), encoded by 537011.5.peg.1923 or 537011.5.peg.4262.
- 10-methyl-dodecanoyl-ACP + H+ + Malonyl-[acyl-carrier protein] → 12-methyl-3-oxo-tetra-decanoyl-ACP + Acyl carrier protein + CO2 in the cytosol. 10-methyl-dodecanoyl-ACPmalonyl-[acyl-carrier-protein] C-acyltransferase (decarboxylating), encoded by (537011.5.peg.4401 and 537011.5.peg.4497) or (537011.5.peg.4401 and 537011.5.peg.717) or (537011.5.peg.4497 and 537011.5.peg.745) or (537011.5.peg.717 and 537011.5.peg.745).
- 12-methyl-3-oxo-tetra-decanoyl-ACP + H+ + NADPH ⇌ 12-methyl-3-hydroxy-tetra-decanoyl-ACP + NADP+ in the cytosol. 12-methyl-3-oxo-tetra-decanoyl-ACPNADP+ oxidoreductase, encoded by 537011.5.peg.4114 or 537011.5.peg.564.
- 12-methyl-3-hydroxy-tetra-decanoyl-ACP → 12-methyl-trans-tetra-dec-2-enoyl-ACP + H2O in the cytosol. 12-methyl-3-hydroxy-tetra-decanoyl-ACP hydro-lyase, encoded by 537011.5.peg.3553 or 537011.5.peg.54.
- 12-methyl-trans-tetra-dec-2-enoyl-ACP + H+ + NADH → 12-methyl-tetra-decanoyl-ACP + NAD+ in the cytosol. 12-methyl-trans-tetra-dec-2-enoyl-ACPNAD+ oxidoreductase (A-specific), encoded by 537011.5.peg.1923 or 537011.5.peg.4262.
- 12-methyl-tetra-decanoyl-ACP + H+ + Malonyl-[acyl-carrier protein] → 14-methyl-3-oxo-hexa-decanoyl-ACP + Acyl carrier protein + CO2 in the cytosol. 12-methyl-tetra-decanoyl-ACPmalonyl-[acyl-carrier-protein] C-acyltransferase (decarboxylating), encoded by (537011.5.peg.4401 and 537011.5.peg.4497) or (537011.5.peg.4401 and 537011.5.peg.717) or (537011.5.peg.4497 and 537011.5.peg.745) or (537011.5.peg.717 and 537011.5.peg.745).
- 14-methyl-3-oxo-hexa-decanoyl-ACP + H+ + NADPH ⇌ 14-methyl-3-hydroxy-hexa-decanoyl-ACP + NADP+ in the cytosol. 14-methyl-3-oxo-hexa-decanoyl-ACPNADP+ oxidoreductase, encoded by 537011.5.peg.4114 or 537011.5.peg.564.
- 14-methyl-3-hydroxy-hexa-decanoyl-ACP → 14-methyl-trans-hexa-dec-2-enoyl-ACP + H2O in the cytosol. 14-methyl-3-hydroxy-hexa-decanoyl-ACP hydro-lyase, encoded by 537011.5.peg.3553 or 537011.5.peg.54.
- 14-methyl-trans-hexa-dec-2-enoyl-ACP + H+ + NADH → 14-methyl-hexa-decanoyl-ACP + NAD+ in the cytosol. 14-methyl-trans-hexa-dec-2-enoyl-ACPNAD+ oxidoreductase (A-specific), encoded by 537011.5.peg.1923 or 537011.5.peg.4262.
- ATP-energy + CoA + Fatty acid (Anteiso-C15:0) ⇌ Fa4coa,Anteiso-C15:0 CoA Anteisopentadecanoyl-CoA + AMP + Diphosphate in the cytosol. Fatty-acid--CoA ligase (ANTEISO15), encoded by (537011.5.peg.1074 and 537011.5.peg.1075) or (537011.5.peg.2263 and 537011.5.peg.3865) or (537011.5.peg.3337 and 537011.5.peg.3338).
- ATP-energy + CoA + Fatty acid (Anteiso-C17:0) ⇌ Fa12coa,Anteiso-C17:0 CoA Anteisoheptadecanoyl-CoA + AMP + Diphosphate in the cytosol. Fatty-acid--CoA ligase (ANTEISO17), encoded by (537011.5.peg.1074 and 537011.5.peg.1075) or (537011.5.peg.2263 and 537011.5.peg.3865) or (537011.5.peg.3337 and 537011.5.peg.3338).
- ATP-energy + CoA + Fatty acid (Iso-C14:0) ⇌ AMP + Fa1coa,Iso-C14:0 CoA Isotetradecanoyl-CoA + Diphosphate in the cytosol. Fatty-acid--CoA ligase (ISO14), encoded by (537011.5.peg.1074 and 537011.5.peg.1075) or (537011.5.peg.2263 and 537011.5.peg.3865) or (537011.5.peg.3337 and 537011.5.peg.3338).
- ATP-energy + CoA + Fatty acid (Iso-C15:0) ⇌ AMP + Fa3coa,Iso-C15:0 CoA Isopentadecanoyl-CoA + Diphosphate in the cytosol. Fatty-acid--CoA ligase (ISO15), encoded by (537011.5.peg.1074 and 537011.5.peg.1075) or (537011.5.peg.2263 and 537011.5.peg.3865) or (537011.5.peg.3337 and 537011.5.peg.3338).
- ATP-energy + CoA + Fatty acid (iso-C16:0) ⇌ AMP + Fa6coa,Iso-C16:0 CoA Isohexadecanoyl-CoA + Diphosphate in the cytosol. Fatty-acid--CoA ligase (ISO16), encoded by (537011.5.peg.1074 and 537011.5.peg.1075) or (537011.5.peg.2263 and 537011.5.peg.3865) or (537011.5.peg.3337 and 537011.5.peg.3338).
- ATP-energy + CoA + Fatty acid (Iso-C17:0) ⇌ AMP + Fa11coa, Iso-C17:0 CoA Isoheptadecanoyl-CoA + Diphosphate in the cytosol. Fatty-acid--CoA ligase (ISO17), encoded by (537011.5.peg.1074 and 537011.5.peg.1075) or (537011.5.peg.2263 and 537011.5.peg.3865) or (537011.5.peg.3337 and 537011.5.peg.3338).

Genes: 537011.5.peg.1074, 537011.5.peg.1075, 537011.5.peg.2263, 537011.5.peg.3865, 537011.5.peg.3337, 537011.5.peg.3338, 537011.5.peg.1923, 537011.5.peg.4262, 537011.5.peg.3553, 537011.5.peg.54, 537011.5.peg.4114, 537011.5.peg.564, 537011.5.peg.4401, 537011.5.peg.4497, 537011.5.peg.717, 537011.5.peg.745

Subsystem: Fatty acid synthesis